One subsystem of Microcystis_aeruginosa_PCC_9443_net_KBase_model (jackmeersman/ComputationalBiologyResearch), a genome-scale metabolic model of Microcystis aeruginosa PCC 9443: 14 reactions and 11 genes.
The model file names no subsystems; reactions are grouped by the subsystem or pathway that their identifiers have in BiGG, VMH, KEGG or MetaCyc, so a group may be only a fragment of its pathway.

- NADPH + H+ + 1-Hydroxy-2-methyl-2-butenyl 4-diphosphate -> H2O + NADP + DMAPP in the cytosol_0. dimethyallyl diphosphate:NADP+ oxidoreductase (EC 1.17.1.2), encoded by kb|g.24952.CDS.303.
- Isopentenyldiphosphate <-> DMAPP in the cytosol_0. Isopentenyl-diphosphate delta3-delta2-isomerase (EC 5.3.3.2), encoded by kb|g.24952.CDS.378.
- Isopentenyldiphosphate + DMAPP -> PPi + H+ + Geranyldiphosphate in the cytosol_0. Dimethylallyl-diphosphate:isopentenyl-diphosphate (EC 2.5.1.1), encoded by (kb|g.24952.CDS.2515) and (kb|g.24952.CDS.2515) and (kb|g.24952.CDS.2515).
- Isopentenyldiphosphate + Geranyldiphosphate -> PPi + H+ + Farnesyldiphosphate in the cytosol_0. Geranyl-diphosphate:isopentenyl-diphosphate geranyltrans-transferase (EC 2.5.1.10), encoded by ((kb|g.24952.CDS.1960)) or ((kb|g.24952.CDS.2515) and (kb|g.24952.CDS.2515) and (kb|g.24952.CDS.2515)) or ((kb|g.24952.CDS.2515)).
- Isopentenyldiphosphate + Farnesyldiphosphate -> PPi + H+ + Geranylgeranyl diphosphate in the cytosol_0. trans trans Farnesyl diphosphate isopentenyl diphosphate farnesyltranstransferase (EC 2.5.1.29), encoded by ((kb|g.24952.CDS.2515)) or ((kb|g.24952.CDS.1960)) or ((kb|g.24952.CDS.3916)).
- 8 Isopentenyldiphosphate + Farnesyldiphosphate <-> 8 PPi + 8 H+ + Bactoprenyl diphosphate in the cytosol_0. Undecaprenyl diphosphate synthase (EC 2.5.1.31), encoded by kb|g.24952.CDS.1274.
- NADP + 2-C-methyl-D-erythritol4-phosphate <-> NADPH + H+ + 1-deoxy-D-xylulose5-phosphate in the cytosol_0. 1-Deoxy-D-xylulose-5-phosphate isomeroreductase (EC 1.1.1.267), encoded by kb|g.24952.CDS.3067.
- NADH + H+ + 1-Hydroxy-2-methyl-2-butenyl 4-diphosphate -> H2O + NAD + DMAPP in the cytosol_0. 1-hydroxy-2-methyl-2-(E)-butenyl 4-diphosphate reductase (dmpp) (EC 1.17.1.2), encoded by kb|g.24952.CDS.303.
- ATP + Mevalonic acid <-> ADP + H+ + 5-phosphomevalonate in the cytosol_0. ATP:(R)-mevalonate 5-phosphotransferase (EC 2.7.1.36), encoded by kb|g.24952.CDS.1126.
- NADH + H+ + 1-Hydroxy-2-methyl-2-butenyl 4-diphosphate -> H2O + NAD + Isopentenyldiphosphate in the cytosol_0. isopentenyl diphosphate NAD oxidoreductase (EC 1.17.1.2), encoded by kb|g.24952.CDS.303.
- CTP + 2-C-methyl-D-erythritol4-phosphate <-> PPi + 4--cytidine5-diphospho-2-C-methyl-D-erythritol in the cytosol_0. CTP: 2-C-Methyl-D-erythritol 4-phosphate cytidylyltransferase (EC 2.7.7.60), encoded by kb|g.24952.CDS.2917.
- ATP + 4--cytidine5-diphospho-2-C-methyl-D-erythritol <-> ADP + H+ + 2-phospho-4--cytidine5-diphospho-2-C-methyl-D-erythritol in the cytosol_0. ATP 4 Cytidine 5 diphospho 2 C methyl D erythritol 2 phosphotransferase (EC 2.7.1.148), encoded by kb|g.24952.CDS.4750.
- 2-phospho-4--cytidine5-diphospho-2-C-methyl-D-erythritol <-> CMP + 2-C-methyl-D-erythritol2-4-cyclodiphosphate in the cytosol_0. 2 Phospho 4 cytidine 5 diphospho 2 C methyl D erythritol CMP lyase cyclizing (EC 4.6.1.12), encoded by kb|g.24952.CDS.1085.
- NADPH + H+ + 1-Hydroxy-2-methyl-2-butenyl 4-diphosphate -> H2O + NADP + Isopentenyldiphosphate in the cytosol_0. isopentenyl-diphosphate:NAD(P)+ oxidoreductase (EC 1.17.1.2), encoded by kb|g.24952.CDS.303.

Subsystem: Terpenoid backbone biosynthesis